One subsystem of Bacteroides stercoris ATCC 43183 (cgj-tang/MAMBO_MCMC_run), a genome-scale metabolic model of Bacteroides stercoris ATCC 43183: 15 reactions and 9 genes.
The model file names no subsystems; reactions are grouped by the subsystem or pathway that their identifiers have in BiGG, VMH, KEGG or MetaCyc, so a group may be only a fragment of its pathway.

- 2',3'-cyclic UMP(1-) + Water → 3'-UMP(2-) + proton in the cytosol. 2,3-Cyclic UMP 3-nucleotidohydrolase (EC 3.1.4.16), encoded by 0000000.0.peg.1400 [g2] or 0000000.0.peg.1738 [g3].
- 2,3-Cyclic CMP + Water → 3-cmp + proton in the cytosol. 2,3-Cyclic CMP 3-nucleotidohydrolase (EC 3.1.4.16), encoded by 0000000.0.peg.1400 [g2] or 0000000.0.peg.1738 [g3].
- 2,3-Cyclic AMP + Water → 3'-AMP(2-) + proton in the cytosol. 2,3-Cyclic AMP 3-nucleotidohydrolase (EC 3.1.4.16), encoded by 0000000.0.peg.1400 [g2] or 0000000.0.peg.1738 [g3].
- 2,3-Cyclic GMP + Water → 3-GMP + proton in the cytosol. 2,3-Cyclic GMP 3-nucleotidohydrolase (EC 3.1.4.16), encoded by 0000000.0.peg.1400 [g2] or 0000000.0.peg.1738 [g3].
- AMP + dTTP ⇌ ADP + dTDP in the cytosol. adenylate kinase (dTTP), encoded by 449673.7.peg.3177 [g41].
- AMP + dUTP ⇌ ADP + dUDP in the cytosol. adenylate kinase (dUTP), encoded by 449673.7.peg.3177 [g41].
- ATP + dUMP ⇌ ADP + dUDP in the cytosol. ATP:dUMP phosphotransferase (EC 3.2.1.18), encoded by 0000000.0.peg.3015 [g616].
- AMP + CTP ⇌ ADP + CDP in the cytosol. adenylate kinase (CTP), encoded by 449673.7.peg.3177 [g41].
- AMP + dATP ⇌ ADP + dADP in the cytosol. adenylate kinase (dATP), encoded by 449673.7.peg.3177 [g41].
- ATP + dAMP(2-) ⇌ ADP + dADP in the cytosol. ATP:AMP phosphotransferase Purine metabolism EC:2.7.4.11, encoded by 0000000.0.peg.3177 [g42].
- AMP + dCTP ⇌ ADP + dCDP in the cytosol. adenylate kinase (dCTP), encoded by 449673.7.peg.3177 [g41].
- AMP + dGTP ⇌ ADP + dGDP in the cytosol. adenylate kinase (dGTP), encoded by 449673.7.peg.3177 [g41].
- Cytidine + ITP(3-) → CMP + proton + IDP(3-) in the cytosol. ITPcytidine 5-phosphotransferase (EC 2.7.4.14), encoded by 0000000.0.peg.2769 [g171] or 0000000.0.peg.2818 [g172].
- Cytidine + UTP → CMP + proton + UDP in the cytosol. UTPcytidine 5-phosphotransferase (EC 2.7.1.48), encoded by 0000000.0.peg.1503 [g169] or 0000000.0.peg.1835 [g170].
- AMP + UTP ⇌ ADP + UDP in the cytosol. Uridine triphosphate:AMP phosphotransferase (EC 2.7.4.10), encoded by 449673.7.peg.3177 [g41].

Genes: 0000000.0.peg.1400, 0000000.0.peg.1738, 449673.7.peg.3177, 0000000.0.peg.2769, 0000000.0.peg.2818, 0000000.0.peg.1503, 0000000.0.peg.1835, 0000000.0.peg.3015, 0000000.0.peg.3177

Subsystem: Nucleotide interconversion